A KEGG organism pathway
Organism: Xylanimonas allomyrinae (Prokaryotes > Bacteria > Actinomycetota > Xylanimonas)
Derived from the reference map by orthology, which does not show that the pathway is active here.
Only part of this genome's gene assignments is listed here.

Reaction sequence 1
(1) IMP => Xanthosine 5'-phosphate. IMP + NAD+ + H2O <=> Xanthosine 5'-phosphate + NADH + H+ (R01130, EC 1.1.1.205). Catalysed by IMP dehydrogenase: guaB (ET495_16120), ET495_16130.
(2) Xanthosine 5'-phosphate => GMP. ATP + Xanthosine 5'-phosphate + Ammonia <=> AMP + Diphosphate + GMP (R01230, EC 6.3.5.2). Catalysed by GMP synthase (glutamine-hydrolysing): ET495_10640, ET495_12665, guaA (ET495_16185). Alternatively: ATP + Xanthosine 5'-phosphate + L-Glutamine + H2O <=> AMP + Diphosphate + GMP + L-Glutamate (R01231, EC 6.3.5.2). Catalysed by GMP synthase (glutamine-hydrolysing): ET495_10640, ET495_12665, guaA.
(3) GMP <=> GDP. ATP + GMP <=> ADP + GDP (R00332, EC 2.7.4.8). Catalysed by guanylate kinase: ET495_04875.
(4) GDP <=> GTP. ATP + GDP <=> ADP + GTP (R00330, EC 2.7.4.6). Catalysed by nucleoside-diphosphate kinase: ET495_01970.

Reaction sequence 2
(1) UMP <=> UDP. ATP + UMP <=> ADP + UDP (R00158, EC 2.7.4.22). Catalysed by uridylate kinase: ET495_02090.
(2) UDP <=> UTP. ATP + UDP <=> ADP + UTP (R00156, EC 2.7.4.6). Catalysed by nucleoside-diphosphate kinase: ET495_01970.
(3) UTP => CTP. ATP + UTP + Ammonia <=> ADP + Orthophosphate + CTP (R00571, EC 6.3.4.2). Catalysed by CTP synthase: ET495_02935. Alternatively: ATP + UTP + L-Glutamine + H2O <=> ADP + Orthophosphate + CTP + L-Glutamate (R00573, EC 6.3.4.2). Catalysed by CTP synthase: ET495_02935.
(4) CTP <=> CDP. ATP + CDP <=> ADP + CTP (R00570, EC 2.7.4.6). Catalysed by nucleoside-diphosphate kinase: ET495_01970.

Reaction sequence 3
(1) IMP => N6-(1,2-Dicarboxyethyl)-AMP. GTP + IMP + L-Aspartate <=> GDP + Orthophosphate + N6-(1,2-Dicarboxyethyl)-AMP (R01135, EC 6.3.4.4). Catalysed by adenylosuccinate synthase: ET495_11775.
(2) N6-(1,2-Dicarboxyethyl)-AMP => AMP. N6-(1,2-Dicarboxyethyl)-AMP <=> Fumarate + AMP (R01083, EC 4.3.2.2). Catalysed by adenylosuccinate lyase: ET495_12160.
(3) AMP <=> ADP. ATP + AMP <=> 2 ADP (R00127, EC 2.7.4.3). Catalysed by adenylate kinase: ET495_15900.
(4) ADP <=> ATP. ATP + NDP <=> ADP + Nucleoside triphosphate (R00331, EC 2.7.4.6). Catalysed by nucleoside-diphosphate kinase: ET495_01970.

Reaction sequence 4
(1) ADP => dADP. dADP + Thioredoxin disulfide + H2O <=> Thioredoxin + ADP (R02017, EC 1.17.4.1). Catalysed by ribonucleoside-diphosphate reductase beta chain: nrdF (ET495_08395).
(2) dADP <=> dATP. ATP + dADP <=> ADP + dATP (R01137, EC 2.7.4.6). Catalysed by nucleoside-diphosphate kinase: ET495_01970.
(3) New starting compound: GDP => dGDP. dGDP + Thioredoxin disulfide + H2O <=> GDP + Thioredoxin (R02019, EC 1.17.4.1). Catalysed by ribonucleoside-diphosphate reductase beta chain: nrdF.
(4) dGDP <=> dGTP. ATP + dGDP <=> ADP + dGTP (R01857, EC 2.7.4.6). Catalysed by nucleoside-diphosphate kinase: ET495_01970.
(5) New starting compound: CDP => dCDP. dCDP + Thioredoxin disulfide + H2O <=> Thioredoxin + CDP (R02024, EC 1.17.4.1). Catalysed by ribonucleoside-diphosphate reductase beta chain: nrdF.
(6) dCDP <=> dCTP. ATP + dCDP <=> ADP + dCTP (R02326, EC 2.7.4.6). Catalysed by nucleoside-diphosphate kinase: ET495_01970.
(7) New starting compound: UDP <=> dUDP. dUDP + Thioredoxin disulfide + H2O <=> Thioredoxin + UDP (R02018, EC 1.17.4.1). Catalysed by ribonucleoside-diphosphate reductase beta chain: nrdF.
(8) dUDP <=> dUTP. ATP + dUDP <=> ADP + dUTP (R02331, EC 2.7.4.6). Catalysed by nucleoside-diphosphate kinase: ET495_01970.

Reaction sequence 5 (genes listed for only part of it)
(1) UDP <=> dUDP. Reaction R02018 (nrdF), as in step 7 of reaction sequence 4.
(2) dUDP <=> dUTP. Reaction R02331 (ET495_01970), as in step 8 of reaction sequence 4.
(3) dUTP => dUMP. Reaction R02100.
(4) dUMP => dTMP. dUMP + 5,10-Methylenetetrahydrofolate <=> Dihydrofolate + dTMP (R02101, EC 2.1.1.45). Catalysed by thymidylate synthase: ET495_10335.
(5) dTMP => dTDP. ATP + dTMP <=> ADP + dTDP (R02094, EC 2.7.4.9). Catalysed by dTMP kinase: tmk (ET495_14760).
(6) dTDP <=> dTTP. ATP + dTDP <=> ADP + dTTP (R02093, EC 2.7.4.6). Catalysed by nucleoside-diphosphate kinase: ET495_01970.

Further reactions
- IMP => Inosine. IMP + H2O <=> Inosine + Orthophosphate (R01126, EC 3.1.3.5). Catalysed by 5'-nucleotidase: ET495_11395; 5'-nucleotidase: ET495_11845.
- AMP => Adenosine. AMP + H2O <=> Adenosine + Orthophosphate (R00183, EC 3.1.3.5). Catalysed by 5'-nucleotidase: ET495_11395; 5'-nucleotidase: ET495_11845.
- Adenosine => Inosine. Adenosine + H2O <=> Inosine + Ammonia (R01560, EC 3.5.4.4). Catalysed by adenosine deaminase: ET495_00675, ET495_15680.
- GMP => Guanosine. GMP + H2O <=> Guanosine + Orthophosphate (R01227, EC 3.1.3.5). Catalysed by 5'-nucleotidase: ET495_11395; 5'-nucleotidase: ET495_11845.
- Adenine <=> AMP. AMP + Diphosphate <=> Adenine + 5-Phospho-alpha-D-ribose 1-diphosphate (R00190, EC 2.4.2.7). Catalysed by adenine phosphoribosyltransferase: ET495_05140.
- Hypoxanthine => IMP. IMP + Diphosphate <=> Hypoxanthine + 5-Phospho-alpha-D-ribose 1-diphosphate (R01132, EC 2.4.2.8). Catalysed by hypoxanthine phosphoribosyltransferase: hpt (ET495_10910).
- GMP => IMP. IMP + Ammonia + NADP+ <=> GMP + NADPH + H+ (R01134, EC 1.7.1.7). Catalysed by GMP reductase: ET495_05765.
- dGTP => Deoxyguanosine. dGTP + H2O <=> Deoxyguanosine + Triphosphate (R01856, EC 3.1.5.1). Catalysed by dGTPase: ET495_06830.
- dGMP => Deoxyguanosine. dGMP + H2O <=> Deoxyguanosine + Orthophosphate (R01968, EC 3.1.3.5). Catalysed by 5'-nucleotidase: ET495_11395; 5'-nucleotidase: ET495_11845.
- Guanine => GMP. GMP + Diphosphate <=> Guanine + 5-Phospho-alpha-D-ribose 1-diphosphate (R01229, EC 2.4.2.8). Catalysed by hypoxanthine phosphoribosyltransferase: hpt.
- dGMP <=> dGDP. ATP + dGMP <=> ADP + dGDP (R02090, EC 2.7.4.8). Catalysed by guanylate kinase: ET495_04875.
- Uracil => UMP. UMP + Diphosphate <=> Uracil + 5-Phospho-alpha-D-ribose 1-diphosphate (R00966, EC 2.4.2.9). Catalysed by uracil phosphoribosyltransferase: ET495_14095; pyrimidine operon attenuation protein / uracil phosphoribosyltransferase: pyrR (ET495_04920).
- UMP => Uridine. UMP + H2O <=> Uridine + Orthophosphate (R00963, EC 3.1.3.5). Catalysed by 5'-nucleotidase: ET495_11395; 5'-nucleotidase: ET495_11845.
- Uridine => UMP. ATP + Uridine <=> ADP + UMP (R00964, EC 2.7.1.48). Catalysed by uridine kinase: ET495_14905.
- Uridine => UMP. GTP + Uridine <=> GDP + UMP (R00968, EC 2.7.1.48). Catalysed by uridine kinase: ET495_14905.
- CMP => Cytidine. CMP + H2O <=> Cytidine + Orthophosphate (R00511, EC 3.1.3.5). Catalysed by 5'-nucleotidase: ET495_11395; 5'-nucleotidase: ET495_11845.
- Cytidine => CMP. ATP + Cytidine <=> ADP + CMP (R00513, EC 2.7.1.48). Catalysed by uridine kinase: ET495_14905.
- Cytidine => CMP. GTP + Cytidine <=> GDP + CMP (R00517, EC 2.7.1.48). Catalysed by uridine kinase: ET495_14905.
- Cytidine => Uridine. Cytidine + H2O <=> Uridine + Ammonia (R01878, EC 3.5.4.5). Catalysed by cytidine deaminase: ET495_00655.
- dUMP => dUDP. ATP + dUMP <=> ADP + dUDP (R02098, EC 2.7.4.9). Catalysed by dTMP kinase: tmk.
- dUMP => Deoxyuridine. dUMP + H2O <=> Deoxyuridine + Orthophosphate (R02102, EC 3.1.3.5). Catalysed by 5'-nucleotidase: ET495_11395; 5'-nucleotidase: ET495_11845.
- Deoxyuridine => dUMP. ATP + Deoxyuridine <=> ADP + dUMP (R02099, EC 2.7.1.21). Catalysed by thymidine kinase: ET495_01160, ET495_05885.
- dCMP => Deoxycytidine. dCMP + H2O <=> Deoxycytidine + Orthophosphate (R01664, EC 3.1.3.5). Catalysed by 5'-nucleotidase: ET495_11395; 5'-nucleotidase: ET495_11845.
- Deoxycytidine => Deoxyuridine. Deoxycytidine + H2O <=> Deoxyuridine + Ammonia (R02485, EC 3.5.4.5). Catalysed by cytidine deaminase: ET495_00655.
- dCTP => dUTP. dCTP + H2O <=> dUTP + Ammonia (R02325, EC 3.5.4.13). Catalysed by dCTP deaminase: ET495_12005.
- dTMP => Thymidine. dTMP + H2O <=> Thymidine + Orthophosphate (R01569, EC 3.1.3.5). Catalysed by 5'-nucleotidase: ET495_11395; 5'-nucleotidase: ET495_11845.
- Thymidine => dTMP. ATP + Thymidine <=> ADP + dTMP (R01567, EC 2.7.1.21). Catalysed by thymidine kinase: ET495_01160, ET495_05885.
- Thymidine <=> Thymine. Thymidine + Orthophosphate <=> Thymine + 2-Deoxy-D-ribose 1-phosphate (R01570, EC 2.4.2.4). Catalysed by thymidine phosphorylase: ET495_00660.
- dTTP => dTMP. dTTP + H2O <=> dTMP + Diphosphate (R11323, EC 3.6.1.-). Catalysed by nucleoside triphosphate pyrophosphatase: ET495_00740.
- Xanthine => Xanthosine 5'-phosphate. Xanthosine 5'-phosphate + Diphosphate <=> Xanthine + 5-Phospho-alpha-D-ribose 1-diphosphate (R02142, EC 2.4.2.8). Catalysed by hypoxanthine phosphoribosyltransferase: hpt.
- Xanthosine 5'-phosphate => Xanthosine. Xanthosine 5'-phosphate + H2O <=> Xanthosine + Orthophosphate (R02719, EC 3.1.3.5). Catalysed by 5'-nucleotidase: ET495_11395; 5'-nucleotidase: ET495_11845.
- ATP => dATP. ATP + Formate <=> dATP + CO2 + H2O (R11634, EC 1.1.98.6). Catalysed by ribonucleoside-triphosphate reductase (formate): ET495_13620.
- GTP => dGTP. GTP + Formate <=> dGTP + CO2 + H2O (R11633, EC 1.1.98.6). Catalysed by ribonucleoside-triphosphate reductase (formate): ET495_13620.
- UTP => UMP. UTP + H2O <=> UMP + Diphosphate (R00662, EC 3.6.1.-). Catalysed by nucleoside triphosphate pyrophosphatase: ET495_00740.
- UTP => dUTP. UTP + Formate <=> dUTP + CO2 + H2O (R11635, EC 1.1.98.6). Catalysed by ribonucleoside-triphosphate reductase (formate): ET495_13620.
- CTP => CMP. CTP + H2O <=> CMP + Diphosphate (R00515, EC 3.6.1.-). Catalysed by nucleoside triphosphate pyrophosphatase: ET495_00740.
- CTP => dCTP. CTP + Formate <=> dCTP + CO2 + H2O (R11636, EC 1.1.98.6). Catalysed by ribonucleoside-triphosphate reductase (formate): ET495_13620.
- XTP => Xanthosine 5'-phosphate. XTP + H2O <=> Xanthosine 5'-phosphate + Diphosphate (R02720, EC 3.6.1.66). Catalysed by XTP/dITP diphosphohydrolase: rdgB (ET495_00940).
- dIDP <=> dITP. ATP + dIDP <=> ADP + dITP (R03530, EC 2.7.4.6). Catalysed by nucleoside-diphosphate kinase: ET495_01970.
- dITP => 2'-Deoxyinosine 5'-phosphate. dITP + H2O <=> 2'-Deoxyinosine 5'-phosphate + Diphosphate (R03531, EC 3.6.1.66). Catalysed by XTP/dITP diphosphohydrolase: rdgB.
- 2'-Deoxyinosine 5'-phosphate => Deoxyinosine. 2'-Deoxyinosine 5'-phosphate + H2O <=> Deoxyinosine + Orthophosphate (R12958, EC 3.1.3.5). Catalysed by 5'-nucleotidase: ET495_11395; 5'-nucleotidase: ET495_11845.
- IDP <=> ITP. ATP + IDP <=> ADP + ITP (R00722, EC 2.7.4.6). Catalysed by nucleoside-diphosphate kinase: ET495_01970.
- dAMP <=> dADP. ATP + dAMP <=> ADP + dADP (R01547, EC 2.7.4.3). Catalysed by adenylate kinase: ET495_15900.
- dAMP => Deoxyadenosine. dAMP + H2O <=> Deoxyadenosine + Orthophosphate (R02088, EC 3.1.3.5). Catalysed by 5'-nucleotidase: ET495_11395; 5'-nucleotidase: ET495_11845.
- Deoxyadenosine => Deoxyinosine. Deoxyadenosine + H2O <=> Deoxyinosine + Ammonia (R02556, EC 3.5.4.4). Catalysed by adenosine deaminase: ET495_00675, ET495_15680.

Name of this pathway: Nucleotide metabolism - Xylanimonas allomyrinae
KEGG pathway xyl01232
Class: Pathway map

Modules complete in this genome
- Adenine ribonucleotide biosynthesis, IMP => ADP,ATP (M00049)
- Guanine ribonucleotide biosynthesis, IMP => GDP,GTP (M00050)
- Pyrimidine ribonucleotide biosynthesis, UMP => UDP/UTP,CDP/CTP (M00052)
